Path2Models BMID000000141338: Synthesis and degradation of ketone bodies
Organism: Croceibacter atlanticus (strain ATCC BAA-628 / HTCC2559 / KCTC 12090)
3 reactions and 4 genes.
The model assigns no subsystems; reactions are grouped by the KEGG pathway of their KEGG reaction, so a group may be only a fragment of its pathway. Arrows are two-way because the pipeline did not curate directions.

1. succinyl-CoA:acetoacetate CoA-transferase, EC 2.8.3.5
   acetoacetate + succinyl-CoA(5-) <-> acetoacetyl-CoA(4-) + succinate(2-)  (intracellular)
   Genes: CA2559_RS03115 or CA2559_RS03120

2. Acetyl-CoA:acetyl-CoA C-acetyltransferase, EC 2.3.1.16, 2.3.1.9
   CoA + acetoacetyl-CoA(4-) <-> 2 acetyl-CoA(4-)  (intracellular)
   Genes: CA2559_RS11700

3. (S)-3-hydroxy-3-methylglutaryl-CoA acetoacetate-lyase (acetyl-CoA-forming), EC 4.1.3.4
   acetoacetate + acetyl-CoA(4-) <-> (3S)-3-hydroxy-3-methylglutaryl-CoA(5-)  (intracellular)
   Genes: CA2559_RS08365

Genes: CA2559_RS11700, CA2559_RS08365, CA2559_RS03115, CA2559_RS03120